Phospholipid Biosynthesis CL(17:0cycw7/10:0(3-OH)/17:0cycw7/10:0(3-OH)) (SMP0122169, PW123477)

Organism: Pseudomonas aeruginosa
Category: Metabolic
Propagated by homology from PW001967

Summary
Phospholipids are membrane components in P. aeruginosa. All phospholipids contain sn-glycerol-3-phosphate esterified with fatty acids at the sn-1 and sn-2 positions. The reaction starts from a glycerone phosphate (dihydroxyacetone phosphate) produced in glycolysis. The glycerone phosphate is transformed into an sn-glycerol 3-phosphate (glycerol 3 phosphate) by NADPH-driven glycerol-3-phosphate dehydrogenase. sn-Glycerol 3-phosphate is transformed to a 1-acyl-sn-glycerol 3-phosphate (lysophosphatidic acid). This can be achieved by an sn-glycerol-3-phosphate acyltransferase that interacts either with a long-chain acyl-CoA or with an acyl-[acp]. The 1-acyl-sn-glycerol 3-phosphate is transformed into a 1,2-diacyl-sn-glycerol 3-phosphate (phosphatidic acid) through a 1-acylglycerol-3-phosphate O-acyltransferase. This compound is then converted into a CPD-diacylglycerol through a CTP phosphatidate cytididyltransferase. CPD-diacylglycerol can be transformed either into an L-1-phosphatidylserine or an L-1-phosphatidylglycerol-phosphate through a phosphatidylserine synthase or a phosphatidylglycerophosphate synthase, respectively. The L-1-phosphatidylserine transforms into L-1-phosphatidylethanolamine through a phosphatidylserine decarboxylase. On the other hand, L-1-phosphatidylglycerol-phosphate gets transformed into an L-1-phosphatidyl-glycerol through a phosphatidylglycerophosphatase. These 2 products combine to produce a cardiolipin and an ethanolamine. The L-1 phosphatidyl-glycerol can also interact with cardiolipin synthase resulting in a glycerol and a cardiolipin.

Steps
1. Dihydroxyacetone phosphate + Hydrogen Ion + NADPH => NADP + Glycerol 3-phosphate; catalyst: glycerol-3-phosphate dehydrogenase (aerobic); EC 1.1.1.94
2. 9,10-Methylenehexadecanoyl-CoA + Glycerol 3-phosphate => Coenzyme A + LPA(17:0cycw7/0:0); catalyst: Glycerol-3-phosphate acyltransferase (plsB)
3. LPA(17:0cycw7/0:0) + acyl-[acp] => PA(17:0cycw7/10:0(3-OH)) + a holo-[acyl-carrier protein]; EC 2.3.1.51
4. PA(17:0cycw7/10:0(3-OH)) + Cytidine triphosphate + Hydrogen Ion => Pyrophosphate + CDP-DG(17:0cycw7/10:0(3-OH))
5. Glycerol 3-phosphate + CDP-DG(17:0cycw7/10:0(3-OH)) => Cytidine monophosphate + Hydrogen Ion + PGP(17:0cycw7/10:0(3-OH)); EC 2.7.8.5
6. Water + PGP(17:0cycw7/10:0(3-OH)) => PG(17:0cycw7/10:0(3-OH)) + Phosphate; catalyst: phosphatidylglycerophosphatase
7. 2 PG(17:0cycw7/10:0(3-OH)) => Glycerol + CL(17:0cycw7/10:0(3-OH)/17:0cycw7/10:0(3-OH)); catalyst: cardiolipin synthase (clsA)
8. L-Serine + CDP-DG(17:0cycw7/10:0(3-OH)) => Cytidine monophosphate + Hydrogen Ion + PS(17:0cycw7/10:0(3-OH))
9. Hydrogen Ion + PS(17:0cycw7/10:0(3-OH)) => Carbon dioxide + PE(17:0cycw7/10:0(3-OH)); catalyst: Phosphatidylserine decarboxylase proenzyme (psd)
10. PG(17:0cycw7/10:0(3-OH)) + PE(17:0cycw7/10:0(3-OH)) => Ethanolamine + CL(17:0cycw7/10:0(3-OH)/17:0cycw7/10:0(3-OH))
11. LPA(17:0cycw7/0:0) + 3-Hydroxydecanoyl-CoA => Coenzyme A + PA(17:0cycw7/10:0(3-OH))
12. acyl-[acp] + Glycerol 3-phosphate => LPA(17:0cycw7/0:0) + a holo-[acyl-carrier protein]; catalyst: Glycerol-3-phosphate acyltransferase (plsB); EC 2.3.1.15

Linked pathways
Glycolysis and Pyruvate Dehydrogenase (SMP0000807) via Dihydroxyacetone phosphate

Proteins
Cardiolipin synthase A (clsA, B7V5T6); acyl-[acp]; Phosphatidylserine decarboxylase proenzyme (psd, A6VD70); Glycerol-3-phosphate acyltransferase (plsB, B7V2U0)

Metabolites
3-Hydroxydecanoyl-CoA; 9,10-Methylenehexadecanoyl-CoA; CDP-DG(17:0cycw7/10:0(3-OH)); CL(17:0cycw7/10:0(3-OH)/17:0cycw7/10:0(3-OH)); Carbon dioxide; Coenzyme A; Cytidine monophosphate; Cytidine triphosphate; Dihydroxyacetone phosphate; Ethanolamine; Glycerol; Glycerol 3-phosphate; Hydrogen Ion; L-Serine; LPA(17:0cycw7/0:0); NADP; NADPH; PA(17:0cycw7/10:0(3-OH)); PE(17:0cycw7/10:0(3-OH)); PG(17:0cycw7/10:0(3-OH)); PGP(17:0cycw7/10:0(3-OH)); PS(17:0cycw7/10:0(3-OH)); Phosphate; Pyrophosphate; Water; a holo-[acyl-carrier protein]